One subsystem of EMBL GEMs Photobacterium damselae subsp damselae KC Na 1, a genome-scale metabolic model of Photobacterium damselae subsp damselae KC Na 1: 7 reactions and 5 genes.
The model file names no subsystems; reactions are grouped by the subsystem or pathway that their identifiers have in BiGG, VMH, KEGG or MetaCyc, so a group may be only a fragment of its pathway.

reaction | equation | compartment | EC | gene rule | PMID
Glycolaldehyde dehydrogenase | Glycolaldehyde + H2O + Nicotinamide adenine dinucleotide -> Glycolate + 2 H+ + Nicotinamide adenine dinucleotide - reduced | cytosol | 1.2.1.21 | - | -
Methylenetetrahydrofolate dehydrogenase (NADP) | 5,10-Methylenetetrahydrofolate + Nicotinamide adenine dinucleotide phosphate <-> 5,10-Methenyltetrahydrofolate + Nicotinamide adenine dinucleotide phosphate - reduced | cytosol | 1.5.1.5 | WP_086367260.1 or WP_086367332.1 | -
Methenyltetrahydrofolate cyclohydrolase | H2O + 5,10-Methenyltetrahydrofolate <-> 10-Formyltetrahydrofolate + H+ | cytosol | 3.5.4.9 | WP_086367260.1 or WP_086367332.1 | -
Formyltetrahydrofolate deformylase | 10-Formyltetrahydrofolate + H2O -> Formate + H+ + 5,6,7,8-Tetrahydrofolate | cytosol | 3.5.1.10 | WP_086367791.1 | -
Formate-tetrahydrofolate ligase | ATP + Formate + 5,6,7,8-Tetrahydrofolate -> 10-Formyltetrahydrofolate + ADP + Phosphate | cytosol | 6.3.4.3 | WP_086367332.1 | -
Tetrahydrofolate aminomethyltransferase | H2O + 5,10-Methenyltetrahydrofolate -> 5-Formyltetrahydrofolate + H+ | cytosol | 2.1.2.10 | WP_005300693.1 | -
Aminomethyltransferase | 5-Formyltetrahydrofolate + H+ -> H2O + 5,10-Methenyltetrahydrofolate | cytosol | 2.1.2.10 | WP_086367488.1 | -

Subsystem: Folate Metabolism